Starch and sucrose metabolism in Achromobacter
Subsystem of Bordetella_SEED_model (cristalzucsd/Achromobacter_xylosoxidans), a genome-scale metabolic model of Achromobacter. It holds 6 reactions and 6 genes.
The model file names no subsystems; reactions are grouped by the subsystem or pathway that their identifiers have in BiGG, VMH, KEGG or MetaCyc, so a group may be only a fragment of its pathway.

1. maltose glucohydrolase, EC 3.2.1.20
   H2O + Maltose -> 2 D-Glucose  (cytosol_0)
   Genes: fig or 222.273.peg.917
   Note: PROTEIN_ASSOCIATION:fig|222.273.peg.917

2. Amylomaltase maltotetraose, EC 2.4.1.25, 2.4.1.8, 3.2.1.20
   Maltose + Maltotetraose <-> D-Glucose + Maltopentaose  (cytosol_0)
   Genes: fig or 222.273.peg.2943
   Note: PROTEIN_ASSOCIATION:fig|222.273.peg.2943

3. Amylomaltase maltopentaose, EC 2.4.1.25, 2.4.1.8, 3.2.1.20
   Maltose + Maltopentaose <-> D-Glucose + Maltohexaose  (cytosol_0)
   Genes: fig or 222.273.peg.2943
   Note: PROTEIN_ASSOCIATION:fig|222.273.peg.2943

4. Amylomaltase maltotriose, EC 2.4.1.25, 2.4.1.8, 3.2.1.20
   Maltose + Amylotriose <-> D-Glucose + Maltotetraose  (cytosol_0)
   Genes: fig or 222.273.peg.2943
   Note: PROTEIN_ASSOCIATION:fig|222.273.peg.2943

5. Maltose alpha D glucosylmutase, EC 5.4.99.16
   Maltose <-> TRHL  (cytosol_0)
   Genes: fig or 222.273.peg.2948 or fig or 222.273.peg.2947
   Note: PROTEIN_ASSOCIATION:(fig|222.273.peg.2948 or fig|222.273.peg.2947)

6. GTP alpha D glucose 1 phosphate guanylyltransferase, EC 2.7.7.34
   GTP + Glucose-1-phosphate <-> PPi + GDP-glucose  (cytosol_0)
   Genes: fig or 222.273.peg.3990
   Note: PROTEIN_ASSOCIATION:fig|222.273.peg.3990

Genes: fig, 222.273.peg.917, 222.273.peg.2943, 222.273.peg.2948, 222.273.peg.2947, 222.273.peg.3990